spermine and spermidine degradation I in an organism or community that the file does not name
Subsystem of bsubtilis (hollowjellyfish0405/GEM-Analysis-gapseq-AlphaGEM-Zebrafish), a genome-scale metabolic model of an organism or community that the file does not name. It holds 5 reactions and 1 gene.

1. acetyl-CoA:putrescine N-acetyltransferase (rxn00855_c0), EC 2.3.1.57
   Acetyl-CoA + Putrescine → H+ + CoA + N-Acetylputrescine  (cytosol)
   Genes: sp_P21340_P21340

2. Spermidine acetyltransferase (rxn09264_c0), EC 2.3.1.57
   Acetyl-CoA + Spermidine → H+ + CoA + N1-Acetylspermidine  (cytosol)
   Genes: sp_P21340_P21340

3. Spermidine acetyltransferase (N8) (rxn09265_c0), EC 2.3.1.57
   Acetyl-CoA + Spermidine → H+ + CoA + N8-Acetylspermidine  (cytosol)
   Genes: sp_P21340_P21340

4. diamine transaminase (rxn09880_c0), EC 2.3.1.57
   Acetyl-CoA + Spermine → H+ + CoA + N1-Acetylspermine  (cytosol)
   Genes: sp_P21340_P21340

5. Spermidine acetyltransferase (spermine) (rxn09949_c0), EC 2.3.1.57
   2 Acetyl-CoA + Spermine → 2 H+ + 2 CoA + N1,N12-Diacetylspermine  (cytosol)
   Genes: sp_P21340_P21340